iCEL1314 (Mouse-GEM): Fatty acid biosynthesis
Organism: an organism that the file does not name
3 reactions and 3 genes.

reaction | equation | compartment | EC | gene rule | PMID
RCC0019 | ATP + Acetyl-CoA + Bicarbonate <-> H+ + ADP + Phosphate + Malonyl-CoA | cytosol | 6.4.1.2, 6.3.4.14 | T28F3.5 or pod-2 | -
RCC0020 | 20 H+ + Acetyl-CoA + 14 NADPH + 7 Malonyl-CoA -> 6 H2O + 7 CO2 + 8 CoA + 14 NADP+ + Hexadecanoate (n-C16:0) | cytosol | 2.3.1.85 | fasn-1 | -
RCC0145 | 17 H+ + Acetyl-CoA + 12 NADPH + 6 Malonyl-CoA -> 5 H2O + 6 CO2 + 7 CoA + 12 NADP+ + tetradecanoate (n-C14:0) | cytosol | 2.3.1.85 | fasn-1 | -

Genes: T28F3.5, pod-2, fasn-1